Lactobacillus plantarum strain AG30 (Tjmoutinho/Lactobacillus): Arginine and proline metabolism
Organism: Lactiplantibacillus plantarum
21 reactions and 25 genes.
The model file names no subsystems; reactions are grouped by the subsystem or pathway that their identifiers have in BiGG, VMH, KEGG or MetaCyc, so a group may be only a fragment of its pathway.

1. Creatinine iminohydrolase, EC 3.5.4.1, 3.5.4.21
   H2O + H+ + Creatinine ⇌ NH3 + N-Methylhydantoin  (cytosol)
   Genes: 1590_._141_._peg_._3283

2. 1-Pyrroline-4-hydroxy-2-carboxylate aminohydrolase (decyclizing), EC 3.5.4.22
   NH3 + 2,5-Dioxopentanoate → H2O + H+ + 1-Pyrroline-4-hydroxy-2-carboxylate  (cytosol)
   Genes: 1590_._141_._peg_._3285

3. gamma-glutamyl-gamma aminobutyric acid dehydrogenase, EC 1.2.1.-
   H2O + NADP + gamma-glutamyl-gamma-butyraldehyde → NADPH + 2 H+ + gamma-Glutamyl-GABA  (cytosol)
   Genes: 1590_._141_._peg_._2656

4. N2-Acetyl-L-ornithine:2-oxoglutarate aminotransferase, EC 2.6.1.11
   2-Oxoglutarate + N-Acetylornithine ⇌ L-Glutamate + 2-Acetamido-5-oxopentanoate  (cytosol)
   Genes: 1590_._141_._peg_._1296 or 1590_._141_._peg_._3455 or 1590_._141_._peg_._3456 or 1590_._141_._peg_._3459

5. ATP:L-glutamate 5-phosphotransferase, EC 2.7.2.11
   ATP + L-Glutamate ⇌ ADP + L-Glutamyl 5-phosphate  (cytosol)
   Genes: 1590_._141_._peg_._1724

6. L-glutamate-5-semialdehyde:NADP+ 5-oxidoreductase (phosphorylating), EC 1.2.1.41
   NADPH + H+ + L-Glutamyl 5-phosphate → NADP + Phosphate + L-Glutamate5-semialdehyde  (cytosol)
   Genes: 1590_._141_._peg_._1723

7. L-glutamate 5-semialdehyde dehydratase (spontaneous)
   L-Glutamate5-semialdehyde → H2O + H+ + 1-Pyrroline-5-carboxylate  (cytosol)

8. L-Proline:NADP+ 5-oxidoreductase, EC 1.5.1.2
   NADP + L-Proline ⇌ NADPH + 2 H+ + 1-Pyrroline-5-carboxylate  (cytosol)
   Genes: 1590_._141_._peg_._1269

9. L-Proline:NAD+ 5-oxidoreductase, EC 1.5.1.2
   NAD + L-Proline ⇌ NADH + 2 H+ + 1-Pyrroline-5-carboxylate  (cytosol)
   Genes: 1590_._141_._peg_._1269

10. Acetyl-CoA:L-glutamate N-acetyltransferase, EC 2.3.1.1
   Acetyl-CoA + L-Glutamate → CoA + H+ + N-Acetyl-L-glutamate  (cytosol)
   Genes: 1590_._141_._peg_._1298

11. N2-Acetyl-L-ornithine:L-glutamate N-acetyltransferase, EC 2.3.1.35
   L-Glutamate + N-Acetylornithine ⇌ Ornithine + N-Acetyl-L-glutamate  (cytosol)
   Genes: 1590_._141_._peg_._1298

12. L-ornithine carboxy-lyase (putrescine-forming), EC 4.1.1.17
   Ornithine + H+ → CO2 + Putrescine  (cytosol)
   Genes: 1590_._141_._peg_._1030

13. L-Arginine:4-aminobutanoate amidinotransferase, EC 2.1.4.1
   L-Arginine + GABA ⇌ Ornithine + 4-Guanidinobutanoate  (cytosol)
   Genes: 1590_._141_._peg_._1805

14. Carbamoyl-phosphate:L-ornithine carbamoyltransferase, EC 2.1.3.3
   Ornithine + Carbamoylphosphate → Phosphate + H+ + Citrulline  (cytosol)
   Genes: 1590_._141_._peg_._1295 or 1590_._141_._peg_._3451 or 1590_._141_._peg_._3452 or 1590_._141_._peg_._3461 or 1590_._141_._peg_._3462

15. ATP:N-acetyl-L-glutamate 5-phosphotransferase, EC 2.7.2.8
   ATP + N-Acetyl-L-glutamate ⇌ ADP + n-acetylglutamyl-phosphate  (cytosol)
   Genes: 1590_._141_._peg_._1297 or 1590_._141_._peg_._1297

16. N-acetyl-L-glutamate-5-semialdehyde:NADP+ 5-oxidoreductase (phosphrylating), EC 1.2.1.38
   NADPH + H+ + n-acetylglutamyl-phosphate → NADP + Phosphate + 2-Acetamido-5-oxopentanoate  (cytosol)
   Genes: 1590_._141_._peg_._1299

17. 4-Guanidinobutanamide amidohydrolase, EC 3.5.1.4
   H2O + 4-Guanidinobutanamide → NH3 + 4-Guanidinobutanoate  (cytosol)
   Genes: 1590_._141_._peg_._1368

18. carbamoyl-phosphate:N2-acetyl-L-ornithine carbamoyltransferase, EC 2.1.3.9
   Carbamoylphosphate + N-Acetylornithine → Phosphate + H+ + N-Acetyl-L-citrulline  (cytosol)
   Genes: 1590_._141_._peg_._1806 or 1590_._141_._peg_._2162 or 1590_._141_._peg_._387

19. 4-Aminobutyraldehyde:NAD+ oxidoreductase, EC 1.2.1.3
   H2O + NADP + 4-Aminobutanal → NADPH + 2 H+ + GABA  (cytosol)
   Genes: 1590_._141_._peg_._1699

20. 4-aminobutanal:NAD+ 1-oxidoreductase, EC 1.2.1.-, 1.2.1.19, 1.2.1.3
   H2O + NAD + 4-Aminobutanal → NADH + 2 H+ + GABA  (cytosol)
   Genes: 1590_._141_._peg_._1699 or 1590_._141_._peg_._2656

21. rxn05126, EC 1.2.1.-
   H2O + NAD + gamma-glutamyl-gamma-butyraldehyde → NADH + 2 H+ + gamma-Glutamyl-GABA  (cytosol)
   Genes: 1590_._141_._peg_._2656